agita_genomic (mishakula-group/Dechloromonas_agitata_GSM): dimethylsulfoniopropanoate biosynthesis II (Spartina)
Organism: an organism or community that the file does not name
3 reactions and 3 genes.

1. S-Adenosyl-L-methionine:L-methionine S-methyltransferase, EC 2.1.1.12
   L-Methionine-c0 + S-Adenosyl-L-methionine-c0 <-> S-Adenosyl-homocysteine-c0 + S-Methyl-L-methionine-c0  (cytosol)
   Genes: NZ_KI912532_1_654248_653067
   KEGG R00649; MetaNetX MNXR106626

2. p-cumic alcohol:NAD+ oxidoreductase, EC 1.2.1.8
   H2O-c0 + NAD-c0 + Betaine aldehyde-c0 -> 2 H+-c0 + NADH-c0 + BET-c0  (cytosol)
   Genes: NZ_KI912532_1_1338042_1336603 or NZ_KI912532_1_1972421_1970919
   KEGG R02565; MetaNetX MNXR96237 Closed in the default model.

3. p-Cumic alcohol:NADP+ oxidoreductase, EC 1.2.1.8
   H2O-c0 + NADP-c0 + Betaine aldehyde-c0 <-> 2 H+-c0 + NADPH-c0 + BET-c0  (cytosol)
   Genes: NZ_KI912532_1_1338042_1336603 or NZ_KI912532_1_1972421_1970919
   KEGG R02566; MetaNetX MNXR96238

Genes: NZ_KI912532_1_654248_653067, NZ_KI912532_1_1338042_1336603, NZ_KI912532_1_1972421_1970919